model (cdalldorf/coralme): Pentose phosphate pathway
Organism: an organism or community that the file does not name
10 reactions and 11 genes.
The model file names no subsystems; reactions are grouped by the subsystem or pathway that their identifiers have in BiGG, VMH, KEGG or MetaCyc, so a group may be only a fragment of its pathway.

1. Glucose 6 phosphate isomerase (G6PI), EC 5.1.3.15, 5.3.1.9
   D-Glucose 6-phosphate <=> Beta D glucose 6 phosphate  (cytosol)
   Genes: G_PA14_62620

2. Beta-D-Glucose-6-phosphate NADP+ 1-oxoreductase (G6PBDH), EC 1.1.1.363, 1.1.1.49
   Beta D glucose 6 phosphate + NADP+ => 6-phospho-D-glucono-1,5-lactone + H+ + NADPH  (cytosol)
   Genes: G_PA14_23070 or G_PA14_71800

3. 6-phosphogluconolactonase (PGL), EC 3.1.1.31
   6-phospho-D-glucono-1,5-lactone + H2O => 6-Phospho-D-gluconate + H+  (cytosol)
   Genes: G_PA14_23080

4. 6-phosphogluconate dehydratase (EDD), EC 4.2.1.12
   6-Phospho-D-gluconate => 2-Dehydro-3-deoxy-D-gluconate 6-phosphate + H2O  (cytosol)
   Genes: G_PA14_22910

5. 2-dehydro-3-deoxy-phosphogluconate aldolase (EDA), EC 4.1.2.14, 4.1.2.55, 4.1.3.42
   2-Dehydro-3-deoxy-D-gluconate 6-phosphate => Glyceraldehyde 3-phosphate + Pyruvate  (cytosol)
   Genes: G_PA14_23090 or G_PA14_23620

6. Transaldolase (TALA), EC 2.2.1.2
   Glyceraldehyde 3-phosphate + Sedoheptulose 7-phosphate <=> D-Erythrose 4-phosphate + D-Fructose 6-phosphate  (cytosol)
   Genes: G_PA14_27960

7. Transketolase (TKT2), EC 2.2.1.1
   D-Erythrose 4-phosphate + D-Xylulose 5-phosphate <=> D-Fructose 6-phosphate + Glyceraldehyde 3-phosphate  (cytosol)
   Genes: G_PA14_07130

8. Transketolase (TKT1), EC 2.2.1.1
   Alpha-D-Ribose 5-phosphate + D-Xylulose 5-phosphate <=> Glyceraldehyde 3-phosphate + Sedoheptulose 7-phosphate  (cytosol)
   Genes: G_PA14_07130

9. Ribose-5-phosphate isomerase (RPI), EC 5.3.1.6
   Alpha-D-Ribose 5-phosphate <=> D-Ribulose 5-phosphate  (cytosol)
   Genes: G_PA14_04310

10. Ribulose 5-phosphate 3-epimerase (RPE), EC 5.1.3.1
   D-Ribulose 5-phosphate <=> D-Xylulose 5-phosphate  (cytosol)
   Genes: G_PA14_07910